One subsystem of Path2Models BMID000000140728, a genome-scale metabolic model of Shewanella sp. (strain W3-18-1): 26 reactions and 27 genes.
The model assigns no subsystems; reactions are grouped by the KEGG pathway of their KEGG reaction, so a group may be only a fragment of its pathway. Arrows are two-way because the pipeline did not curate directions.

1. 5,10-Methylenetetrahydrofolate:dUMP C-methyltransferase, EC 2.1.1.45
   (6R)-5,10-methylenetetrahydrofolate + dUMP <=> dTMP + dihydrofolate(2-)  (intracellular)
   Genes: Sputw3181_3018 or MetaCyc_GCOY_3116_MONOMER

2. 5,6,7,8-tetrahydrofolate:NAD+ oxidoreductase, EC 1.5.1.3
   H(+) + NADH(2-) + dihydrofolate(2-) <=> (6S)-5,6,7,8-tetrahydrofolate + NAD(+)  (intracellular)
   Genes: Sputw3181_0724 or Sputw3181_3183

3. dihydrofolate:NAD+ oxidoreductase, EC 1.5.1.3
   H(+) + NADH(2-) + folate <=> dihydrofolate(2-) + NAD(+)  (intracellular)
   Genes: Sputw3181_3183

4. 5,6,7,8-tetrahydrofolate:NADP+ oxidoreductase, EC 1.5.1.3
   H(+) + dihydrofolate(2-) + NADPH <=> NADP(+) + (6S)-5,6,7,8-tetrahydrofolate  (intracellular)
   Genes: Sputw3181_0724 or Sputw3181_3183 or MetaCyc_GCOY_3287_MONOMER

5. dihydrofolate:NADP+ oxidoreductase, EC 1.5.1.3
   H(+) + NADPH + folate <=> dihydrofolate(2-) + NADP(+)  (intracellular)
   Genes: Sputw3181_3183

6. 5-methyltetrahydrofolate:NADP+ oxidoreductase, EC 1.5.1.20, 1.7.99.5
   H(+) + (6R)-5,10-methylenetetrahydrofolate + NADPH <=> 5-methyltetrahydrofolate(2-) + NADP(+)  (intracellular)
   Genes: Sputw3181_3552

7. 5-Methyltetrahydrofolate:L-homocysteine S-methyltransferase, EC 2.1.1.13, 2.1.1.14
   L-methionine zwitterion + (6S)-5,6,7,8-tetrahydrofolate <=> homocysteine zwitterion + 5-methyltetrahydrofolate(2-)  (intracellular)
   Genes: Sputw3181_0982 or Sputw3181_0771 or Sputw3181_1250 or MetaCyc_GCOY_1002_MONOMER

8. 5-methyltetrahydrofolate:NAD+ oxidoreductase, EC 1.5.1.20
   H(+) + NADH(2-) + (6R)-5,10-methylenetetrahydrofolate <=> 5-methyltetrahydrofolate(2-) + NAD(+)  (intracellular)
   Genes: Sputw3181_3552 or MetaCyc_GCOY_3657_MONOMER

9. 5-methyltetrahydrofolate:ferredoxin oxidoreductase, EC 1.5.7.1
   2 H(+) + 2 reduced ferredoxin + (6R)-5,10-methylenetetrahydrofolate <=> 2 oxidized ferredoxin + 5-methyltetrahydrofolate(2-)  (intracellular)
   Genes: Sputw3181_3552

10. Trimethylsulfonium:tetrahydrofolate N-methyltransferase, EC 2.1.1.19
   H(+) + 5-methyltetrahydrofolate(2-) + dimethyl sulfide <=> trimethylsulfonium + (6S)-5,6,7,8-tetrahydrofolate  (intracellular)

11. 10-Formyltetrahydrofolate:5'-phosphoribosylglycinamide formyltransferase, EC 2.1.2.2
   H(+) + N(2)-formyl-N(1)-(5-phospho-D-ribosyl)glycinamide(2-) + (6S)-5,6,7,8-tetrahydrofolate <=> 10-formyltetrahydrofolate(2-) + N(1)-(5-phospho-D-ribosyl)glycinamide(1-)  (intracellular)
   Genes: Sputw3181_2427 or Sputw3181_3164 or Sputw3181_0542 or Sputw3181_0627 or MetaCyc_GCOY_2521_MONOMER

12. 10-Formyltetrahydrofolate:5'-phosphoribosyl-5-amino-4-imidazolecarboxamide formyltransferase, EC 2.1.2.3
   10-formyltetrahydrofolate(2-) + 5-amino-1-(5-phospho-D-ribosyl)imidazole-4-carboxamide(2-) <=> 5-formamido-1-(5-phospho-D-ribosyl)imidazole-4-carboxamide(2-) + (6S)-5,6,7,8-tetrahydrofolate  (intracellular)
   Genes: Sputw3181_0542 or Sputw3181_0627 or Sputw3181_2427 or Sputw3181_3164 or MetaCyc_GCOY_558_MONOMER

13. 5,10-Methylenetetrahydrofolate:glycine hydroxymethyltransferase, EC 2.1.2.1
   (6R)-5,10-methylenetetrahydrofolate + H2O + glycine <=> L-serine + (6S)-5,6,7,8-tetrahydrofolate  (intracellular)
   Genes: Sputw3181_1232 or Sputw3181_0730 or MetaCyc_GCOY_1263_MONOMER

14. S-aminomethyldihydrolipoylprotein:(6S)-tetrahydrofolate aminomethyltransferase (ammonia-forming), EC 2.1.2.10
   NH4(+) + dihydrolipoylprotein + (6R)-5,10-methylenetetrahydrofolate <=> (6S)-5,6,7,8-tetrahydrofolate + S(8)-aminomethyldihydrolipoylprotein  (intracellular)
   Genes: Sputw3181_0730 or Sputw3181_1232

15. 10-Formyltetrahydrofolate amidohydrolase, EC 3.5.1.10
   H2O + 10-formyltetrahydrofolate(2-) <=> H(+) + formate + (6S)-5,6,7,8-tetrahydrofolate  (intracellular)
   Genes: Sputw3181_2760 or MetaCyc_GCOY_2857_MONOMER

16. Formate:tetrahydrofolate ligase (ADP-forming), EC 3.5.4.9, 6.3.4.3
   ATP + formate + (6S)-5,6,7,8-tetrahydrofolate <=> 10-formyltetrahydrofolate(2-) + ADP + phosphate  (intracellular)
   Genes: Sputw3181_0627 or Sputw3181_0542 or Sputw3181_2427 or Sputw3181_3164 or MetaCyc_GCOY_643_MONOMER

17. 5,10-Methenyltetrahydrofolate 5-hydrolase (decyclizing), EC 3.5.4.9, 6.3.4.3
   H2O + (6R)-5,10-methenyltetrahydrofolate <=> H(+) + 10-formyltetrahydrofolate(2-)  (intracellular)
   Genes: Sputw3181_2613 or MetaCyc_GCOY_2711_MONOMER

18. 10-Formyltetrahydrofolate:L-methionyl-tRNA N-formyltransferase, EC 2.1.2.9
   (6S)-5,6,7,8-tetrahydrofolate + N-formylmethionyl-tRNA(fMet) <=> 10-formyltetrahydrofolate(2-) + Met-tRNA(Met)  (intracellular)
   Genes: Sputw3181_0023

19. R04326, EC 2.1.2.2
   H2O + N(1)-(5-phospho-D-ribosyl)glycinamide(1-) + (6R)-5,10-methenyltetrahydrofolate <=> 2 H(+) + N(2)-formyl-N(1)-(5-phospho-D-ribosyl)glycinamide(2-) + (6S)-5,6,7,8-tetrahydrofolate  (intracellular)
   Genes: Sputw3181_2427 or Sputw3181_3164

20. 5,6,7,8-tetrahydrofolate:NAD+ oxidoreductase, EC 1.5.1.3
   2 H(+) + 2 NADH(2-) + folate <=> (6S)-5,6,7,8-tetrahydrofolate + 2 NAD(+)  (intracellular)
   Genes: Sputw3181_3183

21. 5,10-methylenetetrahydrofolate:NAD+ oxidoreductase, EC 1.5.1.15, 1.5.1.5
   (6R)-5,10-methylenetetrahydrofolate + NAD(+) <=> NADH(2-) + (6R)-5,10-methenyltetrahydrofolate  (intracellular)
   Genes: Sputw3181_2613 or MetaCyc_GCOY_2711_MONOMER

22. 5,10-methylenetetrahydrofolate:NADP+ oxidoreductase, EC 1.5.1.5
   (6R)-5,10-methylenetetrahydrofolate + NADP(+) <=> (6R)-5,10-methenyltetrahydrofolate + NADPH  (intracellular)
   Genes: Sputw3181_2613 or MetaCyc_GCOY_2711_MONOMER

23. 5-Formyltetrahydrofolate cyclo-ligase (ADP-forming), EC 6.3.3.2
   H(+) + ATP + 5-Formyltetrahydrofolate <=> H(+) + (6R)-5,10-methenyltetrahydrofolate + ADP + phosphate  (intracellular)
   Genes: Sputw3181_0725

24. S-Aminomethyldihydrolipoylprotein:(6S)-tetrahydrofolate aminomethyltransferase (ammonia-forming), EC 2.1.2.10
   H2O + (6R)-5,10-methenyltetrahydrofolate <=> H(+) + 5-Formyltetrahydrofolate  (intracellular)
   Genes: Sputw3181_0730

25. 5,6,7,8-tetrahydrofolate:NADP+ oxidoreductase, EC 1.5.1.3
   2 H(+) + 2 NADPH + folate <=> 2 NADP(+) + (6S)-5,6,7,8-tetrahydrofolate  (intracellular)
   Genes: Sputw3181_3183

26. 5,10-Methylenetetrahydrofolate:D-alanine 2-hydroxymethyltransferase, EC 2.1.2.7
   D-alanine zwitterion + (6R)-5,10-methylenetetrahydrofolate + H2O <=> 2-methylserine zwitterion + (6S)-5,6,7,8-tetrahydrofolate  (intracellular)
   Genes: Sputw3181_0730 or Sputw3181_1232

Genes: Sputw3181_2427, Sputw3181_3164, Sputw3181_0542, Sputw3181_0627, MetaCyc_GCOY_2521_MONOMER, MetaCyc_GCOY_558_MONOMER, Sputw3181_3018, MetaCyc_GCOY_3116_MONOMER, Sputw3181_1232, Sputw3181_0730, MetaCyc_GCOY_1263_MONOMER, Sputw3181_0982, Sputw3181_0771, Sputw3181_1250, MetaCyc_GCOY_1002_MONOMER, Sputw3181_2760, MetaCyc_GCOY_2857_MONOMER, Sputw3181_0724, Sputw3181_3183, MetaCyc_GCOY_3287_MONOMER, Sputw3181_3552, MetaCyc_GCOY_3657_MONOMER, Sputw3181_2613, MetaCyc_GCOY_2711_MONOMER, Sputw3181_0725, Sputw3181_0023, MetaCyc_GCOY_643_MONOMER

Subsystem: One carbon pool by folate